Microbial metabolism in diverse environments - Luteimonas yindakuii (part 2 of 2)
KEGG pathway lus01120
Organism: Luteimonas yindakuii (Prokaryotes > Bacteria > other Gammaproteobacteria > Luteimonas)
Projected from a reference pathway through KEGG orthologs, so not all of it need apply to this organism.

Further reactions
Oxaloacetate <=> Phosphoenolpyruvate. GTP + Oxaloacetate <=> GDP + Phosphoenolpyruvate + CO2 (R00431, EC 4.1.1.32). Catalysed by phosphoenolpyruvate carboxykinase (GTP): E5843_04300.
Oxaloacetate <=> Phosphoenolpyruvate. ITP + Oxaloacetate <=> IDP + Phosphoenolpyruvate + CO2 (R00726, EC 4.1.1.32). Catalysed by phosphoenolpyruvate carboxykinase (GTP): E5843_04300.
L-Glutamate <=> 2-Oxoglutarate. L-Glutamate + NAD+ + H2O <=> 2-Oxoglutarate + Ammonia + NADH + H+ (R00243, EC 1.4.1.2). Catalysed by glutamate dehydrogenase: E5843_08305.
2-Oxoglutarate <=> Succinyl-CoA. 2-Oxoglutarate + CoA + NAD+ <=> Succinyl-CoA + CO2 + NADH + H+ (R08549, EC 1.2.1.105). Catalysed by 2-oxoglutarate dehydrogenase E1 component: E5843_08415; dihydrolipoyl dehydrogenase: lpdA; 2-oxoglutarate dehydrogenase E2 component (dihydrolipoamide succinyltransferase): sucB (E5843_08420).
L-Glutamate <=> L-Glutamyl-tRNA(Glu). tRNA(Glu) + L-Glutamate + ATP <=> L-Glutamyl-tRNA(Glu) + Diphosphate + AMP (R05578, EC 6.1.1.17). Catalysed by glutamyl-tRNA synthetase: gltX (E5843_11155).
L-Glutamyl-tRNA(Glu) <=> (S)-4-Amino-5-oxopentanoate. L-Glutamyl-tRNA(Glu) + NADPH + H+ <=> (S)-4-Amino-5-oxopentanoate + tRNA(Glu) + NADP+ (R04109, EC 1.2.1.70). Catalysed by glutamyl-tRNA reductase: E5843_11555.
(S)-4-Amino-5-oxopentanoate <=> 5-Aminolevulinate. 5-Aminolevulinate <=> (S)-4-Amino-5-oxopentanoate (R02272, EC 5.4.3.8). Catalysed by glutamate-1-semialdehyde 2,1-aminomutase: hemL (E5843_03860).
5-Aminolevulinate <=> Porphobilinogen. 2 5-Aminolevulinate <=> Porphobilinogen + 2 H2O (R00036, EC 4.2.1.24). Catalysed by porphobilinogen synthase: hemB (E5843_13860).
Porphobilinogen <=> Hydroxymethylbilane. 4 Porphobilinogen + H2O <=> Hydroxymethylbilane + 4 Ammonia (R00084, EC 2.5.1.61). Catalysed by hydroxymethylbilane synthase: hemC (E5843_01930).
Hydroxymethylbilane <=> Uroporphyrinogen III. Hydroxymethylbilane <=> Uroporphyrinogen III + H2O (R03165, EC 4.2.1.75). Catalysed by uroporphyrinogen-III synthase: E5843_01055.
Isocitrate <=> 2-Oxoglutarate. Isocitrate + NAD+ <=> 2-Oxoglutarate + CO2 + NADH + H+ (R00709, EC 1.1.1.41). Catalysed by isocitrate dehydrogenase (NAD+): E5843_10665.
3-Phospho-D-glycerate <=> 3-Phosphonooxypyruvate. 3-Phospho-D-glycerate + NAD+ <=> 3-Phosphonooxypyruvate + NADH + H+ (R01513, EC 1.1.1.95). Catalysed by D-3-phosphoglycerate dehydrogenase / 2-oxoglutarate reductase: serA (E5843_13890).
D-Fructose 6-phosphate <=> D-Fructose 1,6-bisphosphate. Diphosphate + D-Fructose 6-phosphate <=> Orthophosphate + D-Fructose 1,6-bisphosphate (R00764, EC 2.7.1.90). Catalysed by ATP-dependent phosphofructokinase / diphosphate-dependent phosphofructokinase: E5843_03805.
D-Ribose 5-phosphate <=> 5-Phospho-alpha-D-ribose 1-diphosphate. ATP + D-Ribose 5-phosphate <=> AMP + 5-Phospho-alpha-D-ribose 1-diphosphate (R01049, EC 2.7.6.1). Catalysed by ribose-phosphate pyrophosphokinase: E5843_11530.
Hydrogen sulfide + O-Acetyl-L-serine <=> Acetate + L-Cysteine. O-Acetyl-L-serine + Hydrogen sulfide <=> L-Cysteine + Acetate (R00897, EC 2.5.1.47). Catalysed by cysteine synthase: cysK (E5843_04190), E5843_12185.
L-Serine <=> 5,10-Methylenetetrahydromethanopterin. L-Serine + 5,6,7,8-Tetrahydromethanopterin <=> 5,10-Methylenetetrahydromethanopterin + Glycine + H2O (R09099, EC 2.1.2.1). Catalysed by glycine hydroxymethyltransferase: E5843_12665.
2-Phospho-D-glycerate <=> 3-Phospho-D-glycerate (R01518, EC 5.4.2.12). Catalysed by 2,3-bisphosphoglycerate-independent phosphoglycerate mutase: E5843_01365.
alpha-D-Glucose 6-phosphate <=> beta-D-Fructose 6-phosphate (R02740, EC 5.3.1.9). Catalysed by glucose-6-phosphate isomerase: E5843_09590.
Homogentisate <=> 4-Maleylacetoacetate. Homogentisate + Oxygen <=> 4-Maleylacetoacetate (R02519, EC 1.13.11.5). Catalysed by homogentisate 1,2-dioxygenase: E5843_03265.
4-Maleylacetoacetate <=> 4-Fumarylacetoacetate (R03181, EC 5.2.1.2). Catalysed by maleylacetoacetate isomerase: maiA (E5843_03415).
3-Fumarylpyruvate <=> Fumarate + Pyruvate. 3-Fumarylpyruvate + H2O <=> Fumarate + Pyruvate (R01085, EC 3.7.1.20). Catalysed by fumarylpyruvate hydrolase: E5843_04230.
S-(Hydroxymethyl)glutathione <=> S-Formylglutathione. S-(Hydroxymethyl)glutathione + NAD+ <=> S-Formylglutathione + NADH + H+ (R06983, EC 1.1.1.284). Catalysed by S-(hydroxymethyl)glutathione dehydrogenase / alcohol dehydrogenase: E5843_01650.
S-Formylglutathione <=> Formate. S-Formylglutathione + H2O <=> Formate + Glutathione (R00527, EC 3.1.2.12). Catalysed by S-formylglutathione hydrolase: fghA (E5843_01655).
L-Aspartate 4-semialdehyde <=> (2S,4S)-4-Hydroxy-2,3,4,5-tetrahydrodipicolinate. L-Aspartate 4-semialdehyde + Pyruvate <=> (2S,4S)-4-Hydroxy-2,3,4,5-tetrahydrodipicolinate + H2O (R10147, EC 4.3.3.7). Catalysed by 4-hydroxy-tetrahydrodipicolinate synthase: E5843_05940.
3-Hydroxypimeloyl-CoA <=> 3-Oxopimeloyl-CoA. 3-Hydroxypimeloyl-CoA + NAD+ <=> 3-Oxopimeloyl-CoA + NADH + H+ (R05305, EC 1.1.1.35). Catalysed by 3-hydroxyacyl-CoA dehydrogenase / enoyl-CoA hydratase / 3-hydroxybutyryl-CoA epimerase: E5843_10365; 3-hydroxyacyl-CoA dehydrogenase: E5843_07430.
3-Oxopimeloyl-CoA <=> Glutaryl-CoA. 3-Oxopimeloyl-CoA + CoA <=> Glutaryl-CoA + Acetyl-CoA (R05586, EC 2.3.1.16). Catalysed by acetyl-CoA acyltransferase: E5843_07425.
Ammonia <=> L-Glutamine. ATP + L-Glutamate + Ammonia <=> ADP + Orthophosphate + L-Glutamine (R00253, EC 6.3.1.2). Catalysed by glutamine synthetase: glnA (E5843_01010).
3'-Phosphoadenylyl sulfate <=> Adenylyl sulfate. 3'-Phosphoadenylyl sulfate + H2O <=> Adenylyl sulfate + Orthophosphate (R00508, EC 3.1.3.7). Catalysed by 3'(2'), 5'-bisphosphate nucleotidase: cysQ (E5843_11935).
Sulfite <=> Sulfate. Sulfite + Quinone + H2O <=> Sulfate + Hydroquinone (R11487, EC 1.8.5.6). Catalysed by sulfite dehydrogenase (quinone) subunit SoeC: E5843_01945.
O-Succinyl-L-homoserine + Hydrogen sulfide <=> L-Homocysteine + Succinate (R01288, EC 2.5.1.48). Catalysed by cystathionine gamma-synthase: E5843_03850.
Thiosulfate <=> Sulfite. Thiosulfate + Cyanide ion <=> Sulfite + Thiocyanate (R01931, EC 2.8.1.1). Catalysed by thiosulfate/3-mercaptopyruvate sulfurtransferase: E5843_09980.
D-Glucose 1-phosphate <=> UDP-glucose. UTP + D-Glucose 1-phosphate <=> Diphosphate + UDP-glucose (R00289, EC 2.7.7.9). Catalysed by UTP--glucose-1-phosphate uridylyltransferase: galU (E5843_07420).
UDP-glucose <=> UDP-glucuronate. UDP-glucose + H2O + 2 NAD+ <=> UDP-glucuronate + 2 NADH + 2 H+ (R00286, EC 1.1.1.22). Catalysed by UDPglucose 6-dehydrogenase: E5843_03625.
Ethanol <=> Acetaldehyde. Ethanol + NADP+ <=> Acetaldehyde + NADPH + H+ (R00746, EC 1.1.1.2). Catalysed by alcohol dehydrogenase (NADP+): E5843_12770.
Ethanol <=> Acetaldehyde. Ethanol + NAD+ <=> Acetaldehyde + NADH + H+ (R00754, EC 1.1.1.1). Catalysed by S-(hydroxymethyl)glutathione dehydrogenase / alcohol dehydrogenase: E5843_01650.
D-Fructose 1-phosphate <=> Glycerone phosphate. D-Fructose 1-phosphate <=> Glycerone phosphate + D-Glyceraldehyde (R02568, EC 4.1.2.13). Catalysed by fructose-bisphosphate aldolase, class I: E5843_00190, E5843_04185.
beta-D-Glucose <=> beta-D-Glucose 6-phosphate. ATP + beta-D-Glucose <=> ADP + beta-D-Glucose 6-phosphate (R01600, EC 2.7.1.2). Catalysed by glucokinase: glk (E5843_08900).
alpha-D-Glucose <=> alpha-D-Glucose 6-phosphate. ATP + alpha-D-Glucose <=> ADP + alpha-D-Glucose 6-phosphate (R01786, EC 2.7.1.2). Catalysed by glucokinase: glk.
D-Glucose 1-phosphate <=> alpha-D-Glucose 6-phosphate (R00959, EC 5.4.2.2). Catalysed by phosphomannomutase / phosphoglucomutase: E5843_01305.
Butanoyl-CoA <=> Crotonoyl-CoA. Butanoyl-CoA + NAD+ <=> Crotonoyl-CoA + NADH + H+ (R01171, EC 1.3.1.44). Catalysed by enoyl-[acyl-carrier protein] reductase / trans-2-enoyl-CoA reductase (NAD+): E5843_06245.
Benzoyl phosphate <=> Benzoate. Benzoyl phosphate + H2O <=> Benzoate + Orthophosphate (R01421, EC 3.6.1.7). Catalysed by acylphosphatase: E5843_11600.
Pyridoxamine <=> Pyridoxal. Pyridoxamine + H2O + Oxygen <=> Pyridoxal + Ammonia + Hydrogen peroxide (R01710, EC 1.4.3.5). Catalysed by pyridoxamine 5'-phosphate oxidase: pdxH (E5843_04460).
Pyridoxine <=> Pyridoxal. Pyridoxine + Oxygen <=> Pyridoxal + Hydrogen peroxide (R01711, EC 1.4.3.5). Catalysed by pyridoxamine 5'-phosphate oxidase: pdxH.
L-Homoserine <=> O-Phospho-L-homoserine. ATP + L-Homoserine <=> ADP + O-Phospho-L-homoserine (R01771, EC 2.7.1.39). Catalysed by homoserine kinase: E5843_02305.
L-Homoserine <=> O-Succinyl-L-homoserine. Succinyl-CoA + L-Homoserine <=> CoA + O-Succinyl-L-homoserine (R01777, EC 2.3.1.46). Catalysed by homoserine O-acetyltransferase/O-succinyltransferase: E5843_06380.
N-Succinyl-LL-2,6-diaminoheptanedioate <=> LL-2,6-Diaminoheptanedioate. N-Succinyl-LL-2,6-diaminoheptanedioate + H2O <=> Succinate + LL-2,6-Diaminoheptanedioate (R02734, EC 3.5.1.18). Catalysed by succinyl-diaminopimelate desuccinylase: dapE (E5843_06235).
LL-2,6-Diaminoheptanedioate <=> meso-2,6-Diaminoheptanedioate (R02735, EC 5.1.1.7). Catalysed by diaminopimelate epimerase: E5843_01995.
meso-2,6-Diaminoheptanedioate <=> L-Lysine. meso-2,6-Diaminoheptanedioate <=> L-Lysine + CO2 (R00451, EC 4.1.1.20). Catalysed by bifunctional diaminopimelate decarboxylase / aspartate kinase: E5843_04835.
3-Hydroxy-3-(4-methylpent-3-en-1-yl)glutaryl-CoA <=> 7-Methyl-3-oxo-6-octenoyl-CoA. 3-Hydroxy-3-(4-methylpent-3-en-1-yl)glutaryl-CoA <=> 7-Methyl-3-oxo-6-octenoyl-CoA + Acetate (R08090, EC 4.1.3.4). Catalysed by hydroxymethylglutaryl-CoA lyase: E5843_06590.
7-Methyl-3-oxo-6-octenoyl-CoA <=> 5-Methylhex-4-enoyl-CoA + Acetyl-CoA. 7-Methyl-3-oxo-6-octenoyl-CoA + CoA <=> 5-Methylhex-4-enoyl-CoA + Acetyl-CoA (R08091, EC 2.3.1.16). Catalysed by acetyl-CoA acyltransferase: E5843_07425.
(2E)-5-Methylhexa-2,4-dienoyl-CoA <=> 3-Hydroxy-5-methylhex-4-enoyl-CoA. (2E)-5-Methylhexa-2,4-dienoyl-CoA + H2O <=> 3-Hydroxy-5-methylhex-4-enoyl-CoA (R08093, EC 4.2.1.17). Catalysed by 3-hydroxyacyl-CoA dehydrogenase / enoyl-CoA hydratase / 3-hydroxybutyryl-CoA epimerase: E5843_10365.
3-Hydroxy-5-methylhex-4-enoyl-CoA <=> 5-Methyl-3-oxo-4-hexenoyl-CoA. 3-Hydroxy-5-methylhex-4-enoyl-CoA + NAD+ <=> 5-Methyl-3-oxo-4-hexenoyl-CoA + NADH + H+ (R08094, EC 1.1.1.35). Catalysed by 3-hydroxyacyl-CoA dehydrogenase / enoyl-CoA hydratase / 3-hydroxybutyryl-CoA epimerase: E5843_10365.
5-Methyl-3-oxo-4-hexenoyl-CoA <=> 3-Methylcrotonyl-CoA. 5-Methyl-3-oxo-4-hexenoyl-CoA + CoA <=> 3-Methylcrotonyl-CoA + Acetyl-CoA (R08095, EC 2.3.1.16). Catalysed by acetyl-CoA acyltransferase: E5843_07425.
O-Phospho-L-serine <=> 3-Phosphonooxypyruvate. O-Phospho-L-serine + 2-Oxoglutarate <=> 3-Phosphonooxypyruvate + L-Glutamate (R04173, EC 2.6.1.52). Catalysed by phosphoserine aminotransferase: serC (E5843_07275).
2,3,4,5-Tetrahydrodipicolinate <=> (2S,4S)-4-Hydroxy-2,3,4,5-tetrahydrodipicolinate. 2,3,4,5-Tetrahydrodipicolinate + NAD+ + H2O <=> (2S,4S)-4-Hydroxy-2,3,4,5-tetrahydrodipicolinate + NADH + H+ (R04198, EC 1.17.1.8). Catalysed by 4-hydroxy-tetrahydrodipicolinate reductase: E5843_08110.
2,3,4,5-Tetrahydrodipicolinate <=> (2S,4S)-4-Hydroxy-2,3,4,5-tetrahydrodipicolinate. 2,3,4,5-Tetrahydrodipicolinate + NADP+ + H2O <=> (2S,4S)-4-Hydroxy-2,3,4,5-tetrahydrodipicolinate + NADPH + H+ (R04199, EC 1.17.1.8). Catalysed by 4-hydroxy-tetrahydrodipicolinate reductase: E5843_08110.
Protoanemonin <=> cis-Acetylacrylate. Protoanemonin + H2O <=> cis-Acetylacrylate (R05510, EC 3.1.1.45). Catalysed by carboxymethylenebutenolidase: E5843_09485.
2,3,4,5-Tetrahydrodipicolinate <=> N-Succinyl-2-L-amino-6-oxoheptanedioate. Succinyl-CoA + 2,3,4,5-Tetrahydrodipicolinate + H2O <=> CoA + N-Succinyl-2-L-amino-6-oxoheptanedioate (R04365, EC 2.3.1.117). Catalysed by 2,3,4,5-tetrahydropyridine-2,6-dicarboxylate N-succinyltransferase: dapD (E5843_06225).
N-Succinyl-LL-2,6-diaminoheptanedioate <=> N-Succinyl-2-L-amino-6-oxoheptanedioate. N-Succinyl-LL-2,6-diaminoheptanedioate + 2-Oxoglutarate <=> N-Succinyl-2-L-amino-6-oxoheptanedioate + L-Glutamate (R04475, EC 2.6.1.17). Catalysed by acetylornithine/N-succinyldiaminopimelate aminotransferase: E5843_03855.
cis-4-Carboxymethylenebut-2-en-4-olide <=> 2-Maleylacetate. cis-4-Carboxymethylenebut-2-en-4-olide + H2O <=> 2-Maleylacetate (R03893, EC 3.1.1.45). Catalysed by carboxymethylenebutenolidase: E5843_09485.
trans-3-Chloro-2-propene-1-ol <=> trans-3-Chloroallyl aldehyde. trans-3-Chloro-2-propene-1-ol + NAD+ <=> trans-3-Chloroallyl aldehyde + NADH + H+ (R05233, EC 1.1.1.1). Catalysed by S-(hydroxymethyl)glutathione dehydrogenase / alcohol dehydrogenase: E5843_01650.
cis-3-Chloro-2-propene-1-ol <=> cis-3-Chloroallyl aldehyde. cis-3-Chloro-2-propene-1-ol + NAD+ <=> cis-3-Chloroallyl aldehyde + NADH + H+ (R05234, EC 1.1.1.1). Catalysed by S-(hydroxymethyl)glutathione dehydrogenase / alcohol dehydrogenase: E5843_01650.
Benzoylacetyl-CoA <=> Benzoyl-CoA. Benzoylacetyl-CoA + CoA <=> Benzoyl-CoA + Acetyl-CoA (R05506, EC 2.3.1.16). Catalysed by acetyl-CoA acyltransferase: E5843_07425.
Phenylpropanoate <=> cis-3-(Carboxy-ethyl)-3,5-cyclo-hexadiene-1,2-diol. Phenylpropanoate + Oxygen + NADH + H+ <=> cis-3-(Carboxy-ethyl)-3,5-cyclo-hexadiene-1,2-diol + NAD+ (R06782, EC 1.14.12.19). Catalysed by 3-phenylpropionate/trans-cinnamate dioxygenase ferredoxin component: E5843_04710.
cis-2-Chloro-4-carboxymethylenebut-2-en-1,4-olide <=> 2-Chloromaleylacetate. cis-2-Chloro-4-carboxymethylenebut-2-en-1,4-olide + H2O <=> 2-Chloromaleylacetate (R05511, EC 3.1.1.45). Catalysed by carboxymethylenebutenolidase: E5843_09485.
trans-4-Carboxymethylenebut-2-en-4-olide <=> 2-Maleylacetate. trans-4-Carboxymethylenebut-2-en-4-olide + H2O <=> 2-Maleylacetate (R06838, EC 3.1.1.45). Catalysed by carboxymethylenebutenolidase: E5843_09485.
2,5-Dichloro-carboxymethylenebut-2-en-4-olide <=> 2,5-Dichloro-4-oxohex-2-enedioate. 2,5-Dichloro-carboxymethylenebut-2-en-4-olide + H2O <=> 2,5-Dichloro-4-oxohex-2-enedioate (R06835, EC 3.1.1.45). Catalysed by carboxymethylenebutenolidase: E5843_09485.
1-Hydroxymethylnaphthalene <=> 1-Naphthaldehyde. 1-Hydroxymethylnaphthalene + NAD+ <=> 1-Naphthaldehyde + NADH + H+ (R06917, EC 1.1.1.1). Catalysed by S-(hydroxymethyl)glutathione dehydrogenase / alcohol dehydrogenase: E5843_01650.
(2-Naphthyl)methanol <=> 2-Naphthaldehyde. (2-Naphthyl)methanol + NAD+ <=> 2-Naphthaldehyde + NADH + H+ (R06927, EC 1.1.1.1). Catalysed by S-(hydroxymethyl)glutathione dehydrogenase / alcohol dehydrogenase: E5843_01650.
Trinitrotoluene <=> 4-Hydroxylamino-2,6-dinitrotoluene. Trinitrotoluene + 2 NADPH + 2 H+ <=> 4-Hydroxylamino-2,6-dinitrotoluene + 2 NADP+ + H2O (R08014, EC 1.-.-.-). Catalysed by N-ethylmaleimide reductase: E5843_06870.
Trinitrotoluene <=> 4-Hydroxylamino-2,6-dinitrotoluene. Trinitrotoluene + 2 NADH + 2 H+ <=> 4-Hydroxylamino-2,6-dinitrotoluene + 2 NAD+ + H2O (R08017, EC 1.-.-.-). Catalysed by N-ethylmaleimide reductase: E5843_06870.
Trinitrotoluene <=> 2-Hydroxylamino-4,6-dinitrotoluene. Trinitrotoluene + 2 NADH + 2 H+ <=> 2-Hydroxylamino-4,6-dinitrotoluene + 2 NAD+ + H2O (R08042, EC 1.-.-.-). Catalysed by N-ethylmaleimide reductase: E5843_06870.
Links (R)-(+)-Citronellal and Citronellate. (R)-(+)-Citronellal + NAD+ + H2O <=> Citronellate + NADH + H+ (R08087, EC 1.2.1.-). Catalysed by citronellol/citronellal dehydrogenase: E5843_03845.
Links (S)-(-)-Citronellal and Citronellate. (S)-(-)-Citronellal + NAD+ + H2O <=> Citronellate + NADH + H+ (R08096, EC 1.2.1.-). Catalysed by citronellol/citronellal dehydrogenase: E5843_03845.
5-Fluoromuconolactone <=> 2-Maleylacetate. 5-Fluoromuconolactone + H2O <=> 2-Maleylacetate + Hydrofluoric acid (R08120, EC 3.1.1.45). Catalysed by carboxymethylenebutenolidase: E5843_09485.
4-Fluoromuconolactone <=> 2-Maleylacetate. 4-Fluoromuconolactone + H2O <=> 2-Maleylacetate + Hydrofluoric acid (R08121, EC 3.1.1.45). Catalysed by carboxymethylenebutenolidase: E5843_09485.
2,3,5-Trichlorodienelactone <=> 2,3,5-Trichloromaleylacetate. 2,3,5-Trichlorodienelactone + H2O <=> 2,3,5-Trichloromaleylacetate (R09136, EC 3.1.1.45). Catalysed by carboxymethylenebutenolidase: E5843_09485.
3-Chloro-2-methyldienelactone <=> 3-Chloro-2-methylmaleylacetate. 3-Chloro-2-methyldienelactone + H2O <=> 3-Chloro-2-methylmaleylacetate (R09220, EC 3.1.1.45). Catalysed by carboxymethylenebutenolidase: E5843_09485.
2-Chloro-5-methyl-cis-dienelactone <=> 2-Chloro-5-methylmaleylacetate. 2-Chloro-5-methyl-cis-dienelactone + H2O <=> 2-Chloro-5-methylmaleylacetate (R09222, EC 3.1.1.45). Catalysed by carboxymethylenebutenolidase: E5843_09485.
Links beta-Citronellol and (R)-(+)-Citronellal. beta-Citronellol + NAD+ <=> (R)-(+)-Citronellal + NADH + H+ (R10125, EC 1.1.1.-). Catalysed by citronellol/citronellal dehydrogenase: E5843_03845.
Links (-)-Citronellol and (S)-(-)-Citronellal. (-)-Citronellol + NAD+ <=> (S)-(-)-Citronellal + NADH + H+ (R10126, EC 1.1.1.-). Catalysed by citronellol/citronellal dehydrogenase: E5843_03845.
3,24-Dioxocholest-4-en-26-oyl-CoA <=> 3-Oxochol-4-en-24-oyl-CoA. 3,24-Dioxocholest-4-en-26-oyl-CoA + CoA <=> 3-Oxochol-4-en-24-oyl-CoA + Propanoyl-CoA (R13467, EC 2.3.1.16). Catalysed by acetyl-CoA acyltransferase: E5843_07425.
3,22-Dioxochol-4-en-24-oyl-CoA <=> 3-Oxopregnene-20-carboxyl-CoA. 3,22-Dioxochol-4-en-24-oyl-CoA + CoA <=> 3-Oxopregnene-20-carboxyl-CoA + Acetyl-CoA (R13471, EC 2.3.1.16). Catalysed by acetyl-CoA acyltransferase: E5843_07425.
3-[(3aS,4S,5R,7aS)-5-Hydroxy-7a-methyl-1-oxooctahydro-1H-inden-4-yl]-3-oxopropanoyl-CoA <=> (3aS,4S,5R,7aS)-5-Hydroxy-7a-methyl-1-oxooctahydro-1H-indene-4-carboxyl-CoA + Acetyl-CoA. 3-[(3aS,4S,5R,7aS)-5-Hydroxy-7a-methyl-1-oxooctahydro-1H-inden-4-yl]-3-oxopropanoyl-CoA + CoA <=> (3aS,4S,5R,7aS)-5-Hydroxy-7a-methyl-1-oxooctahydro-1H-indene-4-carboxyl-CoA + Acetyl-CoA (R13479, EC 2.3.1.16). Catalysed by acetyl-CoA acyltransferase: E5843_07425.
9-Carboxy-6-methyl-3,7-dioxononanoyl-CoA <=> 7-Carboxy-4-methyl-5-oxoheptanoyl-CoA. 9-Carboxy-6-methyl-3,7-dioxononanoyl-CoA + CoA <=> 7-Carboxy-4-methyl-5-oxoheptanoyl-CoA + Acetyl-CoA (R13483, EC 2.3.1.16). Catalysed by acetyl-CoA acyltransferase: E5843_07425.

Modules complete in this genome
Pentose phosphate pathway (Pentose phosphate cycle) (M00004)
Pentose phosphate pathway, oxidative phase, glucose-6P => ribulose-5P (M00006)
Pentose phosphate pathway, non-oxidative phase, fructose-6P => ribose-5P (M00007)
Entner-Doudoroff pathway, glucose-6P => glyceraldehyde-3P + pyruvate (M00008)
CAM (Crassulacean acid metabolism), dark (M00168)
Methylcitrate cycle (M00982)

Related pathways
Glycolysis / Gluconeogenesis; Citrate cycle (TCA cycle); Pentose phosphate pathway; Fructose and mannose metabolism; Purine metabolism; Glycine, serine and threonine metabolism; Lysine biosynthesis; Lysine degradation; Tyrosine metabolism; Phenylalanine metabolism; Chlorocyclohexane and chlorobenzene degradation; Benzoate degradation; Fluorobenzoate degradation; Inositol phosphate metabolism; Pyruvate metabolism; Toluene degradation; Chloroalkane and chloroalkene degradation; Naphthalene degradation; Glyoxylate and dicarboxylate metabolism; Nitrotoluene degradation; Styrene degradation; Methane metabolism; Carbon fixation by Calvin cycle; Other carbon fixation pathways; Vitamin B6 metabolism; Nicotinate and nicotinamide metabolism; Pinene, camphor and geraniol degradation; Nitrogen metabolism; Sulfur metabolism; Caprolactam degradation
